Glycolysis/gluconeogenesis in Escherichia coli KTE235
Subsystem of AGORA2 Escherichia coli KTE235, a genome-scale metabolic model of Escherichia coli KTE235, version 2.01. It holds 36 reactions and 67 genes.

1. 6-phospho-beta-glucosidase, EC 3.2.1.86
   H2O + Salicin 6-phosphate => 2-(Hydroxymethyl)phenol + D-Glucose 6-phosphate  (cytosol)
   Genes: WP_001513393.1 or A195_RS11045 or WP_000110331.1 or WP_000078760.1

2. alpha-D-Glucose 6-phosphate ketol-isomerase, EC 5.3.1.9
   D-Glucose 6-phosphate <=> beta-D-glucose 6-phosphate  (cytosol)
   Genes: A195_RS04930 or WP_000789993.1

3. beta-D-Glucose 6-phosphate ketol-isomerase, EC 5.3.1.9
   beta-D-glucose 6-phosphate <=> D-Fructose 6-phosphate  (cytosol)
   Genes: WP_000789993.1 or A195_RS04930

4. Phosphofructokinase, EC 2.7.1.11
   ATP + D-Fructose 6-phosphate => ADP + D-Fructose 1,6-bisphosphate + H+  (cytosol)
   Genes: 1181779.3.1529_23.peg or 1181779.3.4039_22.peg

5. Fructose-Bisphosphate Aldolase, EC 4.1.2.13
   D-Fructose 1,6-bisphosphate <=> Dihydroxyacetone phosphate + Glyceraldehyde 3-phosphate  (cytosol)
   Genes: 1181779.3.1947_4.peg or 1181779.3.2891_5.peg or 1181779.3.3565_5.peg

6. Triose-Phosphate Isomerase, EC 5.3.1.1
   Dihydroxyacetone phosphate <=> Glyceraldehyde 3-phosphate  (cytosol)
   Genes: 1181779.3.4042_45.peg

7. Glyceraldehyde-3-Phosphate Dehydrogenase, EC 1.2.1.12, 1.2.1.59
   Glyceraldehyde 3-phosphate + NAD+ + phosphate <=> 3-Phospho-D-glyceroyl phosphate + H+ + NADH  (cytosol)
   Genes: 1181779.3.1181_11.peg

8. Acylphosphatase, EC 3.6.1.7
   3-Phospho-D-glyceroyl phosphate + H2O => 3-Phospho-D-glycerate + H+ + phosphate  (cytosol)
   Genes: A195_RS21540

9. Phosphoglycerate Kinase, EC 2.7.2.3
   3-Phospho-D-glycerate + ATP <=> 3-Phospho-D-glyceroyl phosphate + ADP  (cytosol)
   Genes: 1181779.3.2892_30.peg

10. Diphosphoglyceromutase, EC 5.4.2.4
   3-Phospho-D-glyceroyl phosphate <=> 2,3-bisphosphonato-D-glycerate(5-) + H+  (cytosol)
   Genes: A195_RS15655 or A195_RS15705 or WP_001027885.1

11. Phosphoglycerate Mutase, EC 5.4.2.1, 5.4.2.11, 5.4.2.12
   D-Glycerate 2-phosphate <=> 3-Phospho-D-glycerate  (cytosol)
   Genes: 1181779.3.382_33.peg or 1181779.3.4583_33.peg

12. Fructose-Bisphosphatase, EC 3.1.3.11
   D-Fructose 1,6-bisphosphate + H2O => D-Fructose 6-phosphate + phosphate  (cytosol)
   Genes: 1181779.3.2901_10.peg or 1181779.3.4048_10.peg or 1181779.3.4359_8.peg

13. Glucose-6-Phosphate Isomerase, EC 5.3.1.9
   D-Glucose 6-phosphate <=> D-Fructose 6-phosphate  (cytosol)
   Genes: 1181779.3.2583_27.peg or 1181779.3.4150_27.peg

14. Phosphoglucomutase, EC 5.4.2.2, 5.4.2.5, 5.4.2.8
   D-Glucose 1-phosphate <=> D-Glucose 6-phosphate  (cytosol)
   Genes: WP_001295675.1 or A195_RS23190

15. Salicin 6 phosphate glucohydrolase, EC 3.2.1.86
   H2O + Salicin 6-phosphate => 2-(Hydroxymethyl)phenol + beta-D-glucose 6-phosphate  (cytosol)
   Genes: A195_RS12025 or (WP_000078760.1 or WP_000110331.1 or A195_RS11045 or WP_001513393.1) or (A195_RS11045 or WP_001513393.1 or WP_000110331.1 or WP_000078760.1)

16. Arbutin 6-phosphate glucohydrolase, EC 3.2.1.86
   Arbutin 6-phosphate + H2O => D-Glucose 6-phosphate + Hydroquinone  (cytosol)
   Genes: WP_000078760.1 or WP_000110331.1 or WP_001513393.1 or A195_RS11045

17. Arbutin 6-phosphate glucohydrolase, EC 3.2.1.86
   Arbutin 6-phosphate + H2O => beta-D-glucose 6-phosphate + Hydroquinone  (cytosol)
   Genes: A195_RS12025 or (WP_000110331.1 or A195_RS11045 or WP_001513393.1 or WP_000078760.1) or (WP_000078760.1 or WP_000110331.1 or A195_RS11045 or WP_001513393.1)

18. alcohol dehydrogenase (ethanol), EC 1.1.1.1, 1.1.1.71
   Ethanol + NAD+ <=> Acetaldehyde + H+ + NADH  (cytosol)
   Genes: (A195_RS07165 or A195_RS19680 or A195_RS03760 or WP_001362455.1 or A195_RS18785 or WP_001058802.1 or A195_RS01145 or WP_000645191.1) or (WP_001362455.1 or A195_RS01145 or WP_000645191.1 or A195_RS18785 or WP_001058802.1 or A195_RS07165 or A195_RS19680 or A195_RS03760)

19. Aldehyde Dehydrogenase (Acetaldehyde, NAD), EC 1.2.1.3, 1.2.1.5
   Acetaldehyde + H2O + NAD+ => Acetate + 2 H+ + NADH  (cytosol)
   Genes: WP_001075682.1 or WP_001309845.1 or WP_001065562.1 or WP_000115926.1 or WP_000153502.1

20. Acetyl Coenzyme A Synthetase, EC 6.2.1.1
   Acetate + ATP + CoA => Acetyl-CoA + AMP + Diphosphate  (cytosol)
   Genes: A195_RS04710 or WP_000078200.1

21. pyruvate dehydrogenase (dihydrolipoamide) reversible, EC 2.3.1.12
   S-Acetyldihydrolipoamide + CoA <=> Acetyl-CoA + dihydrolipoamide  (cytosol)
   Genes: A195_RS02390

22. pyruvate dehydrogenase (dihydrolipoamide dehydrogenase), EC 1.8.1.4
   dihydrolipoamide + NAD+ => H+ + lipoamide + NADH  (cytosol)
   Genes: A195_RS02385 or A195_RS02385 or A195_RS01265

23. aldehyde dehydrogenase D glyceraldehyde NAD
   D-Glyceraldehyde + H2O + NAD+ => D-glycerate + 2 H+ + NADH  (cytosol)
   Genes: WP_000115926.1 or WP_000153502.1 or WP_001075682.1 or WP_001309845.1 or WP_001065562.1

24. 6-phospho-beta-glucosidase, EC 3.2.1.86
   6-Phospho-beta-D-glucosyl-(1,4)-D-glucose + H2O => D-Glucose 6-phosphate + D-glucose  (cytosol)
   Genes: (WP_000078760.1 or WP_000110331.1 or WP_001513393.1 or A195_RS11045) or (WP_000078760.1 or WP_000110331.1 or A195_RS11045 or WP_001513393.1)

25. aldose 1-epimerase (glucose), reversible, EC 5.1.3.3
   beta D-glucose <=> D-glucose  (cytosol)
   Genes: (A195_RS22875 or WP_001167544.1) or A195_RS22860

26. Hexokinase (D-Glucose:ATP), EC 2.7.1.1, 2.7.1.2
   ATP + D-glucose => ADP + D-Glucose 6-phosphate + H+  (cytosol)
   Genes: WP_000170346.1 or A195_RS14035

27. Enolase, EC 4.2.1.11
   D-Glycerate 2-phosphate <=> H2O + Phosphoenolpyruvate  (cytosol)
   Genes: 1181779.3.2725_3.peg

28. Pyruvate Kinase, EC 2.7.1.40
   ADP + H+ + Phosphoenolpyruvate => ATP + Pyruvate  (cytosol)
   Genes: 1181779.3.1481_36.peg or 1181779.3.1670_36.peg

29. L-Lactate Dehydrogenase, EC 1.1.1.27
   L-lactate + NAD+ <=> H+ + NADH + Pyruvate  (cytosol)
   Genes: A195_RS07085 or A195_RS07085

30. phosphoenolpyruvate synthase, EC 2.7.9.2
   ATP + H2O + Pyruvate => AMP + 2 H+ + Phosphoenolpyruvate + phosphate  (cytosol)
   Genes: WP_000069361.1 or A195_RS17540

31. fructose-1-phosphate kinase, EC 2.7.1.56
   ATP + D-Fructose 1-phosphate => ADP + D-Fructose 1,6-bisphosphate + H+  (cytosol)
   Genes: ((WP_000091263.1 or A195_RS15065) and unknown gene) or (WP_000053399.1 or A195_RS22870)

32. Glucose-1-phosphatase, irreversible
   D-Glucose 1-phosphate + H2O => D-glucose + phosphate  (cytosol)
   Genes: A195_RS21400

33. glucose-1-phosphate adenylyltransferase, EC 2.7.7.27
   ATP + D-Glucose 1-phosphate + H+ => ADP alpha-D-glucoside(2-) + Diphosphate  (cytosol)
   Genes: unknown gene and (WP_000253975.1 or A195_RS08170)

34. ATPD-glucose 6-phosphotransferase, EC 2.7.1.1
   ATP + beta D-glucose => ADP + beta-D-glucose 6-phosphate + H+  (cytosol)
   Genes: WP_000170346.1 or A195_RS14035

35. 3-Phospho-D-erythronate hydro-lyase
   3-Phospho-D-erythronate <=> H2O + Phosphoenol-4-deoxy-3-tetrulosonate  (cytosol)
   Genes: WP_001255627.1 or A195_RS14590

36. Phosphofructokinase, EC 2.7.1.11
   ATP + D-Tagatose 6-phosphate => ADP + H+ + D-Tagatose 1,6-biphosphate  (cytosol)
   Genes: (unknown gene and (WP_000091263.1 or A195_RS15065)) or A195_RS05510 or (WP_000053399.1 or A195_RS22870)

Genes: WP_001513393.1, A195_RS11045, WP_000110331.1, WP_000078760.1, A195_RS12025, A195_RS04710, WP_000078200.1, A195_RS21540, A195_RS07165, A195_RS19680, A195_RS03760, WP_001362455.1, A195_RS18785, WP_001058802.1, A195_RS01145, WP_000645191.1, WP_001075682.1, WP_001309845.1, WP_001065562.1, WP_000115926.1, WP_000153502.1, A195_RS15655, A195_RS15705, WP_001027885.1, 1181779.3.2725_3.peg, 1181779.3.1947_4.peg, 1181779.3.2891_5.peg, 1181779.3.3565_5.peg, 1181779.3.2901_10.peg, 1181779.3.4048_10.peg, 1181779.3.4359_8.peg, WP_000091263.1, A195_RS15065, WP_000053399.1, A195_RS22870, A195_RS21400, A195_RS04930, WP_000789993.1, A195_RS22875, WP_001167544.1, A195_RS22860, 1181779.3.1181_11.peg, WP_000253975.1, A195_RS08170, WP_000170346.1, A195_RS14035, A195_RS07085, A195_RS02390, A195_RS02385, A195_RS01265, WP_001255627.1, A195_RS14590, 1181779.3.1529_23.peg, 1181779.3.4039_22.peg, A195_RS05510, 1181779.3.2583_27.peg, 1181779.3.4150_27.peg, 1181779.3.2892_30.peg, 1181779.3.382_33.peg, 1181779.3.4583_33.peg, WP_001295675.1, A195_RS23190, WP_000069361.1, A195_RS17540, 1181779.3.1481_36.peg, 1181779.3.1670_36.peg, 1181779.3.4042_45.peg